L-ornithine biosynthesis I in an organism or community that the file does not name
Subsystem of output (mishakula-group/BioEMMA_article), a genome-scale metabolic model of an organism or community that the file does not name. It holds 6 reactions and 9 genes.

1. N2-Acetyl-L-ornithine amidohydrolase (rxn00469_c0), EC 3.5.1.16
   H2O + N-Acetylornithine <=> Acetate + Ornithine  (cytosol)
   Genes: BJKHBEAE_03252

2. N-acetyl-L-citrulline amidohydrolase (rxn15972_c0), EC 3.5.1.16
   H2O + N-Acetyl-L-citrulline <=> Acetate + Citrulline  (cytosol)
   Genes: BJKHBEAE_03252

3. N2-Acetyl-L-ornithine:2-oxoglutarate aminotransferase (rxn01637_c0), EC 2.6.1.11
   2-Oxoglutarate + N-Acetylornithine <=> L-Glutamate + 2-Acetamido-5-oxopentanoate  (cytosol)
   Genes: BJKHBEAE_00240 or BJKHBEAE_00716 or BJKHBEAE_01881 or BJKHBEAE_02747

4. Acetyl-CoA:L-glutamate N-acetyltransferase (rxn00192_c0), EC 2.3.1.1
   L-Glutamate + Acetyl-CoA => H+ + CoA + N-Acetyl-L-glutamate  (cytosol)
   Genes: BJKHBEAE_00868 or BJKHBEAE_03255

5. ATP:N-acetyl-L-glutamate 5-phosphotransferase (rxn01917_c0), EC 2.7.2.8
   ATP + N-Acetyl-L-glutamate <=> ADP + n-acetylglutamyl-phosphate  (cytosol)
   Genes: BJKHBEAE_03254

6. N-acetyl-L-glutamate-5-semialdehyde:NADP+ 5-oxidoreductase (phosphrylating) (rxn02465_c0), EC 1.2.1.38
   Phosphate + NADP + 2-Acetamido-5-oxopentanoate <=> H+ + NADPH + n-acetylglutamyl-phosphate  (cytosol)
   Genes: BJKHBEAE_03253

Genes: BJKHBEAE_00868, BJKHBEAE_03255, BJKHBEAE_03252, BJKHBEAE_00240, BJKHBEAE_00716, BJKHBEAE_01881, BJKHBEAE_02747, BJKHBEAE_03254, BJKHBEAE_03253